Vitamins and Cofactor Biosynthesis in an organism or community that the file does not name
Subsystem of SRR9205559.asm1 (Gibbons-Lab/2021_microbiome_course_data), a genome-scale metabolic model of an organism or community that the file does not name. It holds 5 reactions and 3 genes.
The model file names no subsystems; reactions are grouped by the subsystem or pathway that their identifiers have in BiGG, VMH, KEGG or MetaCyc, so a group may be only a fragment of its pathway.

1. Hydroxymethylpyrimidine kinase (CTP)
   4-Amino-5-hydroxymethyl-2-methylpyrimidine + CTP → 4-Amino-2-methyl-5-phosphomethylpyrimidine + CDP + H+  (cytosol)
   Genes: k141_42_146

2. Hydroxymethylpyrimidine kinase (UTP)
   4-Amino-5-hydroxymethyl-2-methylpyrimidine + UTP → 4-Amino-2-methyl-5-phosphomethylpyrimidine + H+ + UDP  (cytosol)
   Genes: k141_42_146

3. Hydroxymethylpyrimidine kinase (GTP)
   4-Amino-5-hydroxymethyl-2-methylpyrimidine + GTP → 4-Amino-2-methyl-5-phosphomethylpyrimidine + GDP + H+  (cytosol)
   Genes: k141_42_146

4. 5,10-methylenetetrahydrofolate reductase (FADH2), EC 1.7.99.5
   Flavin adenine dinucleotide reduced + H+ + 5,10-Methylenetetrahydrofolate → 5-Methyltetrahydrofolate + Flavin adenine dinucleotide oxidized  (cytosol)
   Genes: k141_21_5

5. Phosphopantothenate-cysteine ligase, EC 6.3.2.5
   D-4'-Phosphopantothenate + CTP + L-Cysteine → N-((R)-4-Phosphopantothenoyl)-L-cysteine + CDP + H+ + Phosphate  (cytosol)
   Genes: k141_55_6

Genes: k141_42_146, k141_21_5, k141_55_6